modelPP_Inulinase (edkerk/pcSecYeastSpecies): Transport, extracellular
Organism: Komagataella phaffii GS115
68 reactions.
The model file names no subsystems; reactions are grouped by the subsystem or pathway that their identifiers have in BiGG, VMH, KEGG or MetaCyc, so a group may be only a fragment of its pathway.

- H+ [extracellular] + 2-Hydroxybutyrate [extracellular] <-> H+ [cytoplasm] + 2-Hydroxybutyrate [cytoplasm]. 2-hydroxybutyrate cotransport with proton, no gene assigned.
- H+ [extracellular] + 8-Amino-7-oxononanoate [extracellular] <-> H+ [cytoplasm] + 8-Amino-7-oxononanoate [cytoplasm]. 8-Amino-7-oxononanoate reversible transport via proton symport, no gene assigned.
- D-Arabinose [extracellular] <-> D-Arabinose [cytoplasm]. D-arabinose reversible transport, no gene assigned.
- H+ [extracellular] + 7,8-Diaminononanoate [extracellular] <-> H+ [cytoplasm] + 7,8-Diaminononanoate [cytoplasm]. 7,8-Diaminononanoate reversible transport via proton symport, no gene assigned.
- H+ [extracellular] + potassium [extracellular] <-> H+ [cytoplasm] + potassium [cytoplasm]. potassium transport in via proton symport, no gene assigned.
- H+ [extracellular] + Melibiose [extracellular] -> H+ [cytoplasm] + Melibiose [cytoplasm]. melibiose transport in via symport, no gene assigned.
- H+ [extracellular] + Sucrose [extracellular] -> H+ [cytoplasm] + Sucrose [cytoplasm]. sucrose transport in via proton symport, no gene assigned.
- 2-methylbutyl acetate [cytoplasm] -> 2-methylbutyl acetate [extracellular]. 2-methylbutyl transport (extracellular), no gene assigned.
- ethylacetate [cytoplasm] -> ethylacetate [extracellular]. Acetyl-CoA:alcohol O-acetyltransferase, no gene assigned.
- Isoamyl acetate [cytoplasm] -> Isoamyl acetate [extracellular]. Isoamyl acetate transport, no gene assigned.
- isobutyl acetate [cytoplasm] -> isobutyl acetate [extracellular]. isobutyl acetate transport, no gene assigned.
- Phenethyl acetate [cytoplasm] -> Phenethyl acetate [extracellular]. Phenethyl acetate transport, no gene assigned.
- Taurine [cytoplasm] <-> Taurine [extracellular]. Taurine transport, no gene assigned.
- H+ [extracellular] + 5-Aminolevulinate [extracellular] -> H+ [cytoplasm] + 5-Aminolevulinate [cytoplasm]. 5-Aminolevulinate transport in via proton symport, no gene assigned.
- H+ [extracellular] + Citrate [extracellular] <-> H+ [cytoplasm] + Citrate [cytoplasm]. citrate reversible transport via symport, no gene assigned.
- octadecadienoate [extracellular] -> octadecadienoate [cytoplasm]. Octadecynoate (n-C18:2) transport in via uniport, no gene assigned.
- Adenosine 3',5'-bisphosphate [extracellular] <-> Adenosine 3',5'-bisphosphate [cytoplasm]. PAP reversible uniport, no gene assigned.
- Acetaldehyde [extracellular] <-> Acetaldehyde [cytoplasm]. acetaldehyde reversible transport, no gene assigned.
- L-Arabinose [extracellular] <-> L-Arabinose [cytoplasm]. L-arabinoase extracellular transport, no gene assigned.
- H+ [extracellular] + Deoxyadenosine [extracellular] -> H+ [cytoplasm] + Deoxyadenosine [cytoplasm]. deoxyadenosine transport in via proton symport, no gene assigned.
- H+ [extracellular] + Deoxycytidine [extracellular] -> H+ [cytoplasm] + Deoxycytidine [cytoplasm]. deoxycytidine transport in via proton symport, no gene assigned.
- H+ [extracellular] + Deoxyguanosine [extracellular] -> H+ [cytoplasm] + Deoxyguanosine [cytoplasm]. deoxyguanosine transport in via proton symport, no gene assigned.
- H+ [extracellular] + Deoxyinosine [extracellular] -> H+ [cytoplasm] + Deoxyinosine [cytoplasm]. deoxyinosine transport in via proton symport, no gene assigned.
- dTTP [extracellular] <-> dTTP [cytoplasm]. dTTP reversible uniport, no gene assigned.
- H+ [extracellular] + Deoxyuridine [extracellular] -> H+ [cytoplasm] + Deoxyuridine [cytoplasm]. deoxyuridine transport in via proton symport, no gene assigned.
- Ethanolamine [extracellular] <-> Ethanolamine [cytoplasm]. ethanolamine transport via diffusion (extracellular), no gene assigned.
- D-Glucosamine 6-phosphate [extracellular] <-> D-Glucosamine 6-phosphate [cytoplasm]. D-glucosamine 6-phosphate reversible uniport, no gene assigned.
- Glycolaldehyde [extracellular] <-> Glycolaldehyde [cytoplasm]. Glycoaldehydye reversible transport, no gene assigned.
- H+ [extracellular] + Guanosine [extracellular] -> H+ [cytoplasm] + Guanosine [cytoplasm]. guanosine transport in via proton symport, no gene assigned.
- Oxidized glutathione [extracellular] -> Oxidized glutathione [cytoplasm]. oxidized glutathione irreversible uniport, no gene assigned.
- Hexadecanoate [extracellular] <-> Hexadecanoate [cytoplasm]. Hexadecanoate (n-C16:0) transport in via uniport, no gene assigned.
- Hexadecenoate [extracellular] <-> Hexadecenoate [cytoplasm]. hexadecenoate (n-C16:1) transport in via uniport, no gene assigned.
- H+ [extracellular] + Hypoxanthine [extracellular] <-> H+ [cytoplasm] + Hypoxanthine [cytoplasm]. hypoxanthine reversible transport via proton symport, no gene assigned.
- H+ [extracellular] + Nicotinamide D-ribonucleotide [extracellular] -> H+ [cytoplasm] + Nicotinamide D-ribonucleotide [cytoplasm]. nmntp, no gene assigned.
- octadecanoate [extracellular] <-> octadecanoate [cytoplasm]. Octadecanoate (n-C18:0) transport in via uniport, no gene assigned.
- L-Sorbitol [extracellular] <-> L-Sorbitol [cytoplasm]. L-sorbitol transport via passive diffusion, no gene assigned.
- L-Sorbose [extracellular] <-> L-Sorbose [cytoplasm]. L-sorbose reversible transport, no gene assigned.
- H+ [extracellular] + Succinate [extracellular] <-> H+ [cytoplasm] + Succinate [cytoplasm]. succinate transport via proton symport, no gene assigned.
- H+ [extracellular] + Thymine [cytoplasm] <-> H+ [cytoplasm] + Thymine [extracellular]. thymine reversible transport via proton antiport, no gene assigned.
- Trehalose [extracellular] + H+ [extracellular] -> H+ [cytoplasm] + Trehalose [cytoplasm]. trehalose transport in via proton symporter, no gene assigned.
- Xanthine [extracellular] <-> Xanthine [cytoplasm]. xanthine reversible transport, no gene assigned.
- H+ [extracellular] + Xanthosine [extracellular] -> H+ [cytoplasm] + Xanthosine [cytoplasm]. xanthosine transport in via proton symport, no gene assigned.
- D-Xylose [extracellular] <-> D-Xylose [cytoplasm]. D-xylose reversible transport, no gene assigned.
- Xylitol [extracellular] <-> Xylitol [cytoplasm]. Xylitol transport via passive diffusion, no gene assigned.
- 2-Methylbutanal [cytoplasm] <-> 2-Methylbutanal [extracellular]. 2-Methylbutanal transport (extracellular), no gene assigned.
- 2-methyl-1-butanol [cytoplasm] <-> 2-methyl-1-butanol [extracellular]. 2-methyl-1-butanol transport (extracellular), no gene assigned.
- 2-methylpropanal [cytoplasm] <-> 2-methylpropanal [extracellular]. 2-methylpropanal transport (extracellular), no gene assigned.
- 2-Phenylethanol [extracellular] <-> 2-Phenylethanol [cytoplasm]. 2-phenylethanol reversible transport, no gene assigned.
- 3-Carboxy-3-hydroxy-4-methylpentanoate [cytoplasm] <-> 3-Carboxy-3-hydroxy-4-methylpentanoate [extracellular]. 2-Isopropylmalate transport, diffusion, no gene assigned.
- 3-Methylbutanal [cytoplasm] <-> 3-Methylbutanal [extracellular]. 3-methylbutanal transport (extracellular), no gene assigned.
- (S)-3-Methyl-2-oxopentanoate [extracellular] <-> (S)-3-Methyl-2-oxopentanoate [cytoplasm]. 3mop reversible trasport, no gene assigned.
- Glyoxylate [cytoplasm] <-> Glyoxylate [extracellular]. glyoxylate transport, no gene assigned.
- Isoamyl alcohol [cytoplasm] <-> Isoamyl alcohol [extracellular]. isoamyl alcohol transport (extracellular), no gene assigned.
- Isobutyl alcohol [cytoplasm] <-> Isobutyl alcohol [extracellular]. isobutyl alcohol transport (extracellular), no gene assigned.
- Indole-3-ethanol [cytoplasm] <-> Indole-3-ethanol [extracellular]. Tryptophol transport (extracellular, no gene assigned.
- NADP [cytoplasm] <-> NADP [extracellular]. NADP transporter, no gene assigned.
- Oxaloacetate [cytoplasm] <-> Oxaloacetate [extracellular]. Oxaloacetate transport (EC 5.3.2.2), no gene assigned.
- Phenylacetaldehyde [cytoplasm] <-> Phenylacetaldehyde [extracellular]. Phenylacetaldehyde transport (extracellular), no gene assigned.
- tetradecanoate [extracellular] <-> tetradecanoate [cytoplasm]. fatty acid transport, no gene assigned.
- CO2 [extracellular] <-> CO2 [cytoplasm]. CO2 transporter via diffusion, no gene assigned.
- Ethanol [extracellular] <-> Ethanol [cytoplasm]. ethanol reversible transport, no gene assigned.
- Formate [extracellular] <-> Formate [cytoplasm]. formate transport via diffusion, no gene assigned.
- Oxygen [extracellular] <-> Oxygen [cytoplasm]. o2 transport (diffusion), no gene assigned.
- octadecenoate [extracellular] <-> octadecenoate [cytoplasm]. Octadecenoate (n-C18:1) transport in via uniport, no gene assigned.
- D-Sorbitol [extracellular] <-> D-Sorbitol [cytoplasm]. D-sorbitol transport via passive diffusion, no gene assigned.
- H+ [cytoplasm] -> H+ [extracellular]. H+ diffusion, no gene assigned.
- H+ [extracellular] + 2-Oxoglutarate [extracellular] <-> H+ [cytoplasm] + 2-Oxoglutarate [cytoplasm]. 2-oxoglutarate reversible transport via symport, no gene assigned.
- 2-Oxoglutarate [cytoplasm] + L-Malate [extracellular] <-> L-Malate [cytoplasm] + 2-Oxoglutarate [extracellular]. alpha-ketoglutarate/malate transporter, no gene assigned.